Pathway: Biosynthesis of secondary metabolites - Escherichia coli O152:H28 SE11 (commensal) (part 1 of 3)
KEGG pathway ecy01110
Organism: Escherichia coli O152:H28 SE11 (commensal) (Prokaryotes > Bacteria > Enterobacteria > Escherichia)
Genes are placed on KEGG's reference pathway by orthology. The organism may not use every step.
Class: Pathway map

[Heme biosynthesis, plants and bacteria, glutamate => heme (module M00121, complete in this genome)]
Step 1: L-Glutamate <=> L-Glutamyl-tRNA(Glu). tRNA(Glu) + L-Glutamate + ATP <=> L-Glutamyl-tRNA(Glu) + Diphosphate + AMP (R05578, EC 6.1.1.17). Catalysed by glutamyl-tRNA synthetase: ECSE_2693.
Step 2: L-Glutamyl-tRNA(Glu) <=> (S)-4-Amino-5-oxopentanoate. L-Glutamyl-tRNA(Glu) + NADPH + H+ <=> (S)-4-Amino-5-oxopentanoate + tRNA(Glu) + NADP+ (R04109, EC 1.2.1.70). Catalysed by glutamyl-tRNA reductase: ECSE_1260.
Step 3: (S)-4-Amino-5-oxopentanoate <=> 5-Aminolevulinate. 5-Aminolevulinate <=> (S)-4-Amino-5-oxopentanoate (R02272, EC 5.4.3.8). Catalysed by glutamate-1-semialdehyde 2,1-aminomutase: ECSE_0155.
Step 4: 5-Aminolevulinate <=> Porphobilinogen. 2 5-Aminolevulinate <=> Porphobilinogen + 2 H2O (R00036, EC 4.2.1.24). Catalysed by porphobilinogen synthase: ECSE_0391.
Step 5: Porphobilinogen <=> Hydroxymethylbilane. 4 Porphobilinogen + H2O <=> Hydroxymethylbilane + 4 Ammonia (R00084, EC 2.5.1.61). Catalysed by hydroxymethylbilane synthase: ECSE_4086.
Step 6: Hydroxymethylbilane <=> Uroporphyrinogen III. Hydroxymethylbilane <=> Uroporphyrinogen III + H2O (R03165, EC 4.2.1.75). Catalysed by uroporphyrinogen-III synthase: ECSE_4085.
Step 7: Uroporphyrinogen III <=> Coproporphyrinogen III. Uroporphyrinogen III <=> Coproporphyrinogen III + 4 CO2 (R03197, EC 4.1.1.37). Catalysed by uroporphyrinogen decarboxylase: ECSE_4285.
Step 8: Coproporphyrinogen III <=> Protoporphyrinogen IX. Coproporphyrinogen III + Oxygen <=> Protoporphyrinogen IX + 2 CO2 + 2 H2O (R03220, EC 1.3.3.3). Catalysed by coproporphyrinogen III oxidase: ECSE_2726. Alternatively: Coproporphyrinogen III + 2 S-Adenosyl-L-methionine <=> Protoporphyrinogen IX + 2 CO2 + 2 L-Methionine + 2 5'-Deoxyadenosine (R06895, EC 1.3.98.3). Catalysed by oxygen-independent coproporphyrinogen III oxidase: ECSE_4150.
Step 9: Protoporphyrinogen IX <=> Protoporphyrin. Protoporphyrinogen IX + 3 Quinone <=> Protoporphyrin + 3 Hydroquinone (R09489, EC 1.3.5.3). Catalysed by menaquinone-dependent protoporphyrinogen oxidase: ECSE_4136.
Step 10: Protoporphyrin <=> Heme. Protoporphyrin + Fe2+ <=> Heme + 2 H+ (R00310, EC 4.98.1.1). Catalysed by protoporphyrin/coproporphyrin ferrochelatase: ECSE_0500.

[Valine/isoleucine biosynthesis, pyruvate => valine / 2-oxobutanoate => isoleucine (module M00019, complete in this genome)]
Step 1: Pyruvate <=> (S)-2-Acetolactate. (S)-2-Acetolactate + CO2 <=> 2 Pyruvate (R00226, EC 2.2.1.6). Catalysed by acetolactate synthase I/II/III large subunit: ECSE_0079, ECSE_3955, ECSE_4051; acetolactate synthase I/III small subunit: ECSE_0080, ECSE_3954; acetolactate synthase II small subunit: ECSE_4052.
Step 2: (S)-2-Acetolactate <=> 3-Hydroxy-3-methyl-2-oxobutanoic acid (R05071, EC 1.1.1.86). Catalysed by ketol-acid reductoisomerase: ECSE_4057.
Step 3: 3-Hydroxy-3-methyl-2-oxobutanoic acid <=> (R)-2,3-Dihydroxy-3-methylbutanoate. (R)-2,3-Dihydroxy-3-methylbutanoate + NADP+ <=> 3-Hydroxy-3-methyl-2-oxobutanoic acid + NADPH + H+ (R04440, EC 1.1.1.86). Catalysed by ketol-acid reductoisomerase: ECSE_4057.
- Alternative to steps 2-3: (S)-2-Acetolactate => (R)-2,3-Dihydroxy-3-methylbutanoate. (R)-2,3-Dihydroxy-3-methylbutanoate + NADP+ <=> (S)-2-Acetolactate + NADPH + H+ (R04439, EC 1.1.1.86). Catalysed by ketol-acid reductoisomerase: ECSE_4057.
Step 4: (R)-2,3-Dihydroxy-3-methylbutanoate <=> 3-Methyl-2-oxobutanoic acid. (R)-2,3-Dihydroxy-3-methylbutanoate <=> 3-Methyl-2-oxobutanoic acid + H2O (R04441, EC 4.2.1.9). Catalysed by dihydroxy-acid dehydratase: ECSE_4054.
Step 5: 3-Methyl-2-oxobutanoic acid <=> L-Valine. L-Valine + 2-Oxoglutarate <=> 3-Methyl-2-oxobutanoic acid + L-Glutamate (R01214, EC 2.6.1.42). Catalysed by branched-chain amino acid aminotransferase: ECSE_4053.
Step 6: New starting compound: 2-Oxobutanoate <=> (S)-2-Aceto-2-hydroxybutanoate. Pyruvate + 2-Oxobutanoate <=> (S)-2-Aceto-2-hydroxybutanoate + CO2 (R08648, EC 2.2.1.6). Catalysed by acetolactate synthase I/II/III large subunit: ECSE_0079, ECSE_3955, ECSE_4051; acetolactate synthase I/III small subunit: ECSE_0080, ECSE_3954; acetolactate synthase II small subunit: ECSE_4052.
Step 7: (S)-2-Aceto-2-hydroxybutanoate <=> (R)-3-Hydroxy-3-methyl-2-oxopentanoate (R05069, EC 1.1.1.86). Catalysed by ketol-acid reductoisomerase: ECSE_4057.
Step 8: (R)-3-Hydroxy-3-methyl-2-oxopentanoate <=> (R)-2,3-Dihydroxy-3-methylpentanoate. (R)-2,3-Dihydroxy-3-methylpentanoate + NADP+ <=> (R)-3-Hydroxy-3-methyl-2-oxopentanoate + NADPH + H+ (R05068, EC 1.1.1.86). Catalysed by ketol-acid reductoisomerase: ECSE_4057.
Step 9: (R)-2,3-Dihydroxy-3-methylpentanoate <=> (S)-3-Methyl-2-oxopentanoic acid. (R)-2,3-Dihydroxy-3-methylpentanoate <=> (S)-3-Methyl-2-oxopentanoic acid + H2O (R05070, EC 4.2.1.9). Catalysed by dihydroxy-acid dehydratase: ECSE_4054.
Step 10: (S)-3-Methyl-2-oxopentanoic acid <=> L-Isoleucine. L-Isoleucine + 2-Oxoglutarate <=> (S)-3-Methyl-2-oxopentanoic acid + L-Glutamate (R02199, EC 2.6.1.42). Catalysed by branched-chain amino acid aminotransferase: ECSE_4053.

[Histidine biosynthesis, PRPP => histidine (module M00026, complete in this genome)]
Step 1: 5-Phospho-alpha-D-ribose 1-diphosphate <=> 1-(5-Phospho-D-ribosyl)-ATP. 1-(5-Phospho-D-ribosyl)-ATP + Diphosphate <=> ATP + 5-Phospho-alpha-D-ribose 1-diphosphate (R01071, EC 2.4.2.17). Catalysed by ATP phosphoribosyltransferase: ECSE_2293.
Step 2: 1-(5-Phospho-D-ribosyl)-ATP <=> Phosphoribosyl-AMP. 1-(5-Phospho-D-ribosyl)-ATP + H2O <=> Phosphoribosyl-AMP + Diphosphate (R04035, EC 3.6.1.31). Catalysed by phosphoribosyl-AMP cyclohydrolase / phosphoribosyl-ATP pyrophosphohydrolase: ECSE_2300.
Step 3: Phosphoribosyl-AMP <=> 5-(5-Phospho-D-ribosylaminoformimino)-1-(5-phosphoribosyl)-imidazole-4-carboxamide. Phosphoribosyl-AMP + H2O <=> 5-(5-Phospho-D-ribosylaminoformimino)-1-(5-phosphoribosyl)-imidazole-4-carboxamide (R04037, EC 3.5.4.19). Catalysed by phosphoribosyl-AMP cyclohydrolase / phosphoribosyl-ATP pyrophosphohydrolase: ECSE_2300.
Step 4: 5-(5-Phospho-D-ribosylaminoformimino)-1-(5-phosphoribosyl)-imidazole-4-carboxamide <=> N-(5'-Phospho-D-1'-ribulosylformimino)-5-amino-1-(5''-phospho-D-ribosyl)-4-imidazolecarboxamide (R04640, EC 5.3.1.16). Catalysed by phosphoribosylformimino-5-aminoimidazole carboxamide ribotide isomerase: ECSE_2298.
Step 5: N-(5'-Phospho-D-1'-ribulosylformimino)-5-amino-1-(5''-phospho-D-ribosyl)-4-imidazolecarboxamide <=> D-erythro-1-(Imidazol-4-yl)glycerol 3-phosphate. N-(5'-Phospho-D-1'-ribulosylformimino)-5-amino-1-(5''-phospho-D-ribosyl)-4-imidazolecarboxamide + L-Glutamine <=> D-erythro-1-(Imidazol-4-yl)glycerol 3-phosphate + 1-(5'-Phosphoribosyl)-5-amino-4-imidazolecarboxamide + L-Glutamate (R04558, EC 4.3.2.10). Catalysed by imidazole glycerol-phosphate synthase subunit HisF: ECSE_2299; imidazole glycerol-phosphate synthase subunit HisH: ECSE_2297.
Step 6: D-erythro-1-(Imidazol-4-yl)glycerol 3-phosphate <=> 3-(Imidazol-4-yl)-2-oxopropyl phosphate. D-erythro-1-(Imidazol-4-yl)glycerol 3-phosphate <=> 3-(Imidazol-4-yl)-2-oxopropyl phosphate + H2O (R03457, EC 4.2.1.19). Catalysed by imidazoleglycerol-phosphate dehydratase / histidinol-phosphatase: ECSE_2296.
Step 7: 3-(Imidazol-4-yl)-2-oxopropyl phosphate <=> L-Histidinol phosphate. L-Histidinol phosphate + 2-Oxoglutarate <=> 3-(Imidazol-4-yl)-2-oxopropyl phosphate + L-Glutamate (R03243, EC 2.6.1.9). Catalysed by histidinol-phosphate aminotransferase: ECSE_2295.
Step 8: L-Histidinol phosphate <=> L-Histidinol. L-Histidinol phosphate + H2O <=> L-Histidinol + Orthophosphate (R03013, EC 3.1.3.15). Catalysed by imidazoleglycerol-phosphate dehydratase / histidinol-phosphatase: ECSE_2296.
Step 9: L-Histidinol <=> L-Histidinal. L-Histidinol + NAD+ <=> L-Histidinal + NADH + H+ (R03012, EC 1.1.1.23). Catalysed by histidinol dehydrogenase: ECSE_2294.
Step 10: L-Histidinal <=> L-Histidine. L-Histidinal + H2O + NAD+ <=> L-Histidine + NADH + H+ (R01163, EC 1.1.1.23). Catalysed by histidinol dehydrogenase: ECSE_2294.

[Riboflavin biosynthesis, plants and bacteria, GTP => riboflavin/FMN/FAD (module M00125, complete in this genome)]
Step 1: GTP <=> 2,5-Diamino-6-(5-phospho-D-ribosylamino)pyrimidin-4(3H)-one. GTP + 4 H2O <=> Formate + 2,5-Diamino-6-(5-phospho-D-ribosylamino)pyrimidin-4(3H)-one + 2 Orthophosphate (R00425, EC 3.5.4.25). Catalysed by GTP cyclohydrolase II: ECSE_1327.
Step 2: 2,5-Diamino-6-(5-phospho-D-ribosylamino)pyrimidin-4(3H)-one <=> 5-Amino-6-(5'-phosphoribosylamino)uracil. 2,5-Diamino-6-(5-phospho-D-ribosylamino)pyrimidin-4(3H)-one + H2O <=> 5-Amino-6-(5'-phosphoribosylamino)uracil + Ammonia (R03459, EC 3.5.4.26). Catalysed by diaminohydroxyphosphoribosylaminopyrimidine deaminase / 5-amino-6-(5-phosphoribosylamino)uracil reductase: ECSE_0436.
Step 3: 5-Amino-6-(5'-phosphoribosylamino)uracil <=> 5-Amino-6-(5'-phospho-D-ribitylamino)uracil. 5-Amino-6-(5'-phospho-D-ribitylamino)uracil + NADP+ <=> 5-Amino-6-(5'-phosphoribosylamino)uracil + NADPH + H+ (R03458, EC 1.1.1.193). Catalysed by diaminohydroxyphosphoribosylaminopyrimidine deaminase / 5-amino-6-(5-phosphoribosylamino)uracil reductase: ECSE_0436.
Step 4: 5-Amino-6-(5'-phospho-D-ribitylamino)uracil <=> 5-Amino-6-(1-D-ribitylamino)uracil. 5-Amino-6-(5'-phospho-D-ribitylamino)uracil + H2O <=> 5-Amino-6-(1-D-ribitylamino)uracil + Orthophosphate (R07280, EC 3.1.3.104). Catalysed by FMN hydrolase / 5-amino-6-(5-phospho-D-ribitylamino)uracil phosphatase: ECSE_0902; FMN hydrolase / 5-amino-6-(5-phospho-D-ribitylamino)uracil phosphatase: ECSE_4099.
Step 5: New starting compound: D-Ribulose 5-phosphate <=> L-3,4-Dihydroxybutan-2-one 4-phosphate. D-Ribulose 5-phosphate <=> L-3,4-Dihydroxybutan-2-one 4-phosphate + Formate (R07281, EC 4.1.99.12). Catalysed by 3,4-dihydroxy 2-butanone 4-phosphate synthase: ECSE_3322.
Step 6: 5-Amino-6-(1-D-ribitylamino)uracil + L-3,4-Dihydroxybutan-2-one 4-phosphate <=> 6,7-Dimethyl-8-(D-ribityl)lumazine. 5-Amino-6-(1-D-ribitylamino)uracil + L-3,4-Dihydroxybutan-2-one 4-phosphate <=> 6,7-Dimethyl-8-(D-ribityl)lumazine + 2 H2O + Orthophosphate (R04457, EC 2.5.1.78). Catalysed by 6,7-dimethyl-8-ribityllumazine synthase: ECSE_0437.
Step 7: 6,7-Dimethyl-8-(D-ribityl)lumazine <=> Riboflavin. 2 6,7-Dimethyl-8-(D-ribityl)lumazine <=> Riboflavin + 5-Amino-6-(1-D-ribitylamino)uracil (R00066, EC 2.5.1.9). Catalysed by riboflavin synthase: ECSE_1786.
Step 8: Riboflavin <=> FMN. ATP + Riboflavin <=> ADP + FMN (R00549, EC 2.7.1.26). Catalysed by riboflavin kinase / FMN adenylyltransferase: ECSE_0023.
Step 9: FMN <=> FAD. ATP + FMN <=> Diphosphate + FAD (R00161, EC 2.7.7.2). Catalysed by riboflavin kinase / FMN adenylyltransferase: ECSE_0023.

[Menaquinone biosynthesis, chorismate (+ polyprenyl-PP) => menaquinol (module M00116, complete in this genome)]
Step 1: Chorismate <=> Isochorismate (R01717, EC 5.4.4.2). Catalysed by isochorismate synthase: ECSE_0660; menaquinone-specific isochorismate synthase: ECSE_2525.
Step 2: Isochorismate <=> 2-Succinyl-5-enolpyruvyl-6-hydroxy-3-cyclohexene-1-carboxylate. Isochorismate + 2-Oxoglutarate <=> 2-Succinyl-5-enolpyruvyl-6-hydroxy-3-cyclohexene-1-carboxylate + CO2 (R08165, EC 2.2.1.9). Catalysed by 2-succinyl-5-enolpyruvyl-6-hydroxy-3-cyclohexene-1-carboxylate synthase: ECSE_2524.
Step 3: 2-Succinyl-5-enolpyruvyl-6-hydroxy-3-cyclohexene-1-carboxylate <=> (1R,6R)-6-Hydroxy-2-succinylcyclohexa-2,4-diene-1-carboxylate. 2-Succinyl-5-enolpyruvyl-6-hydroxy-3-cyclohexene-1-carboxylate <=> (1R,6R)-6-Hydroxy-2-succinylcyclohexa-2,4-diene-1-carboxylate + Pyruvate (R08166, EC 4.2.99.20). Catalysed by 2-succinyl-6-hydroxy-2,4-cyclohexadiene-1-carboxylate synthase: ECSE_2523.
Step 4: (1R,6R)-6-Hydroxy-2-succinylcyclohexa-2,4-diene-1-carboxylate <=> 2-Succinylbenzoate. 2-Succinylbenzoate + H2O <=> (1R,6R)-6-Hydroxy-2-succinylcyclohexa-2,4-diene-1-carboxylate (R04031, EC 4.2.1.113). Catalysed by o-succinylbenzoate synthase: ECSE_2521.
Step 5: 2-Succinylbenzoate <=> 2-Succinylbenzoyl-CoA. ATP + 2-Succinylbenzoate + CoA <=> AMP + Diphosphate + 2-Succinylbenzoyl-CoA (R04030, EC 6.2.1.26). Catalysed by o-succinylbenzoate---CoA ligase: ECSE_2520.
Step 6: 2-Succinylbenzoyl-CoA <=> 1,4-Dihydroxy-2-naphthoyl-CoA. 2-Succinylbenzoyl-CoA <=> 1,4-Dihydroxy-2-naphthoyl-CoA + H2O (R07263, EC 4.1.3.36). Catalysed by naphthoate synthase: ECSE_2522.
Step 7: 1,4-Dihydroxy-2-naphthoyl-CoA <=> 1,4-Dihydroxy-2-naphthoate. 1,4-Dihydroxy-2-naphthoyl-CoA + H2O <=> 1,4-Dihydroxy-2-naphthoate + CoA (R07262, EC 3.1.2.28). Catalysed by 1,4-dihydroxy-2-naphthoyl-CoA hydrolase: ECSE_1809.
Step 8: 1,4-Dihydroxy-2-naphthoate + all-trans-Polyprenyl diphosphate <=> Demethylmenaquinol. all-trans-Polyprenyl diphosphate + 1,4-Dihydroxy-2-naphthoate <=> Demethylmenaquinol + Diphosphate + CO2 (R10757, EC 2.5.1.74). Catalysed by 1,4-dihydroxy-2-naphthoate polyprenyltransferase: ECSE_4219.
Step 9: Demethylmenaquinol <=> Menaquinol. Demethylmenaquinol + S-Adenosyl-L-methionine <=> Menaquinol + S-Adenosyl-L-homocysteine (R09736, EC 2.1.1.163). Catalysed by demethylmenaquinone methyltransferase / 2-methoxy-6-polyprenyl-1,4-benzoquinol methylase: ECSE_4121.

[Ubiquinone biosynthesis, prokaryotes, chorismate (+ polyprenyl-PP) => ubiquinol (module M00117, complete in this genome)]
Step 1: Chorismate <=> 4-Hydroxybenzoate. 4-Hydroxybenzoate + Pyruvate <=> Chorismate (R01302, EC 4.1.3.40). Catalysed by chorismate lyase: ECSE_4331.
Step 2: 4-Hydroxybenzoate + all-trans-Polyprenyl diphosphate <=> 4-Hydroxy-3-polyprenylbenzoate. all-trans-Polyprenyl diphosphate + 4-Hydroxybenzoate <=> 4-Hydroxy-3-polyprenylbenzoate + Diphosphate (R05000, EC 2.5.1.39). Catalysed by 4-hydroxybenzoate polyprenyltransferase: ECSE_4332.
Step 3: 4-Hydroxy-3-polyprenylbenzoate <=> 2-Polyprenylphenol. 2-Polyprenylphenol + CO2 <=> 4-Hydroxy-3-polyprenylbenzoate (R04985, EC 4.1.1.98). Catalysed by 4-hydroxy-3-polyprenylbenzoate decarboxylase: ECSE_4129; flavin prenyltransferase: ECSE_2620, ECSE_2991.
Step 4: 2-Polyprenylphenol <=> 2-Polyprenyl-6-hydroxyphenol. 2-Polyprenylphenol + NADPH + H+ + Oxygen <=> 2-Polyprenyl-6-hydroxyphenol + NADP+ + H2O (R08768, EC 1.14.13.240). Catalysed by 2-polyprenylphenol 6-hydroxylase: ECSE_3169.
Step 5: 2-Polyprenyl-6-hydroxyphenol <=> 2-Polyprenyl-6-methoxyphenol. 2-Polyprenyl-6-hydroxyphenol + S-Adenosyl-L-methionine <=> 2-Polyprenyl-6-methoxyphenol + S-Adenosyl-L-homocysteine (R08769, EC 2.1.1.222). Catalysed by 2-polyprenyl-6-hydroxyphenyl methylase / 3-demethylubiquinone-9 3-methyltransferase: ECSE_2493.
Step 6: 2-Polyprenyl-6-methoxyphenol <=> 2-Methoxy-6-all-trans-polyprenyl-1,4-benzoquinol. 2-Polyprenyl-6-methoxyphenol + Oxygen <=> 2-Methoxy-6-all-trans-polyprenyl-1,4-benzoquinol + H2O (R12658, EC 1.14.13.-). Catalysed by 2-octaprenyl-6-methoxyphenol hydroxylase: ECSE_3170.
Step 7: 2-Methoxy-6-all-trans-polyprenyl-1,4-benzoquinol <=> 5-Methoxy-2-methyl-3-(all-trans-polyprenyl)benzene-1,4-diol. S-Adenosyl-L-methionine + 2-Methoxy-6-all-trans-polyprenyl-1,4-benzoquinol <=> S-Adenosyl-L-homocysteine + 5-Methoxy-2-methyl-3-(all-trans-polyprenyl)benzene-1,4-diol (R09737, EC 2.1.1.201). Catalysed by demethylmenaquinone methyltransferase / 2-methoxy-6-polyprenyl-1,4-benzoquinol methylase: ECSE_4121.
Step 8: 5-Methoxy-2-methyl-3-(all-trans-polyprenyl)benzene-1,4-diol <=> 3-Demethylubiquinol. 5-Methoxy-2-methyl-3-(all-trans-polyprenyl)benzene-1,4-diol + Reduced acceptor + Oxygen <=> 3-Demethylubiquinol + Acceptor + H2O (R12067, EC 1.14.99.60). Catalysed by 3-demethoxyubiquinol 3-hydroxylase: ECSE_0733.
Step 9: 3-Demethylubiquinol <=> Ubiquinol. S-Adenosyl-L-methionine + 3-Demethylubiquinol <=> S-Adenosyl-L-homocysteine + Ubiquinol (R12657, EC 2.1.1.64). Catalysed by 2-polyprenyl-6-hydroxyphenyl methylase / 3-demethylubiquinone-9 3-methyltransferase: ECSE_2493.

[C5 isoprenoid biosynthesis, non-mevalonate pathway (module M00096, complete in this genome)]
Step 1: D-Glyceraldehyde 3-phosphate + Pyruvate <=> 1-Deoxy-D-xylulose 5-phosphate. Pyruvate + D-Glyceraldehyde 3-phosphate <=> 1-Deoxy-D-xylulose 5-phosphate + CO2 (R05636, EC 2.2.1.7). Catalysed by 1-deoxy-D-xylulose-5-phosphate synthase: ECSE_0442.
Step 2: 1-Deoxy-D-xylulose 5-phosphate <=> 2-C-Methyl-D-erythritol 4-phosphate. 2-C-Methyl-D-erythritol 4-phosphate + NADP+ <=> 1-Deoxy-D-xylulose 5-phosphate + NADPH + H+ (R05688, EC 1.1.1.267). Catalysed by 1-deoxy-D-xylulose-5-phosphate reductoisomerase: ECSE_0172.
Step 3: 2-C-Methyl-D-erythritol 4-phosphate <=> 4-(Cytidine 5'-diphospho)-2-C-methyl-D-erythritol. 2-C-Methyl-D-erythritol 4-phosphate + CTP <=> 4-(Cytidine 5'-diphospho)-2-C-methyl-D-erythritol + Diphosphate (R05633, EC 2.7.7.60). Catalysed by 2-C-methyl-D-erythritol 4-phosphate cytidylyltransferase: ECSE_2999.
Step 4: 4-(Cytidine 5'-diphospho)-2-C-methyl-D-erythritol <=> 2-Phospho-4-(cytidine 5'-diphospho)-2-C-methyl-D-erythritol. 4-(Cytidine 5'-diphospho)-2-C-methyl-D-erythritol + ATP <=> 2-Phospho-4-(cytidine 5'-diphospho)-2-C-methyl-D-erythritol + ADP (R05634, EC 2.7.1.148). Catalysed by 4-diphosphocytidyl-2-C-methyl-D-erythritol kinase: ECSE_1258.
Step 5: 2-Phospho-4-(cytidine 5'-diphospho)-2-C-methyl-D-erythritol <=> 2-C-Methyl-D-erythritol 2,4-cyclodiphosphate. 2-Phospho-4-(cytidine 5'-diphospho)-2-C-methyl-D-erythritol <=> 2-C-Methyl-D-erythritol 2,4-cyclodiphosphate + CMP (R05637, EC 4.6.1.12). Catalysed by 2-C-methyl-D-erythritol 2,4-cyclodiphosphate synthase: ECSE_2998.
Step 6: 2-C-Methyl-D-erythritol 2,4-cyclodiphosphate <=> 1-Hydroxy-2-methyl-2-butenyl 4-diphosphate. 2-C-Methyl-D-erythritol 2,4-cyclodiphosphate + 2 Reduced ferredoxin <=> 1-Hydroxy-2-methyl-2-butenyl 4-diphosphate + H2O + 2 Oxidized ferredoxin (R08689, EC 1.17.7.1). Catalysed by (E)-4-hydroxy-3-methylbut-2-enyl-diphosphate synthase: ECSE_2801. Alternatively: 1-Hydroxy-2-methyl-2-butenyl 4-diphosphate + H2O + Oxidized flavodoxin <=> 2-C-Methyl-D-erythritol 2,4-cyclodiphosphate + Reduced flavodoxin (R10859, EC 1.17.7.3). Catalysed by (E)-4-hydroxy-3-methylbut-2-enyl-diphosphate synthase: ECSE_2801.
Step 7: 1-Hydroxy-2-methyl-2-butenyl 4-diphosphate <=> Isopentenyl diphosphate. 1-Hydroxy-2-methyl-2-butenyl 4-diphosphate + 2 Reduced ferredoxin + 2 H+ <=> Isopentenyl diphosphate + 2 Oxidized ferredoxin + H2O (R05884, EC 1.17.7.4). Catalysed by 4-hydroxy-3-methylbut-2-en-1-yl diphosphate reductase: ECSE_0027.
Step 8: Isopentenyl diphosphate <=> Dimethylallyl diphosphate (R01123, EC 5.3.3.2). Catalysed by isopentenyl-diphosphate Delta-isomerase: ECSE_3152.

[Siroheme biosynthesis, glutamyl-tRNA => siroheme (module M00846, complete in this genome)]
Step 1: L-Glutamyl-tRNA(Glu) <=> (S)-4-Amino-5-oxopentanoate. Reaction R04109 (ECSE_1260), as in step 2 of module M00121.
Step 2: (S)-4-Amino-5-oxopentanoate <=> 5-Aminolevulinate. Reaction R02272 (ECSE_0155), as in step 3 of module M00121.
Step 3: 5-Aminolevulinate <=> Porphobilinogen. Reaction R00036 (ECSE_0391), as in step 4 of module M00121.
Step 4: Porphobilinogen <=> Hydroxymethylbilane. Reaction R00084 (ECSE_4086), as in step 5 of module M00121.
Step 5: Hydroxymethylbilane <=> Uroporphyrinogen III. Reaction R03165 (ECSE_4085), as in step 6 of module M00121.
Step 6: Uroporphyrinogen III <=> Precorrin 2. 2 S-Adenosyl-L-methionine + Uroporphyrinogen III <=> 2 S-Adenosyl-L-homocysteine + Precorrin 2 (R03194, EC 2.1.1.107). Catalysed by uroporphyrin-III C-methyltransferase / precorrin-2 dehydrogenase / sirohydrochlorin ferrochelatase: ECSE_3630; uroporphyrin-III C-methyltransferase: ECSE_4084.
Step 7: Precorrin 2 <=> Sirohydrochlorin. Precorrin 2 + NAD+ <=> Sirohydrochlorin + NADH + H+ (R03947, EC 1.3.1.76). Catalysed by uroporphyrin-III C-methyltransferase / precorrin-2 dehydrogenase / sirohydrochlorin ferrochelatase: ECSE_3630.
Step 8: Sirohydrochlorin <=> Siroheme. Siroheme + 2 H+ <=> Fe2+ + Sirohydrochlorin (R02864, EC 4.99.1.4). Catalysed by uroporphyrin-III C-methyltransferase / precorrin-2 dehydrogenase / sirohydrochlorin ferrochelatase: ECSE_3630.

[Ubiquinone biosynthesis, O2-independent, prokaryotes, chorismate (+ polyprenyl-PP) => ubiquinol (module M00989, complete in this genome)]
Step 1: Chorismate <=> 4-Hydroxybenzoate. Reaction R01302 (ECSE_4331), as in step 1 of module M00117.
Step 2: 4-Hydroxybenzoate + all-trans-Polyprenyl diphosphate <=> 4-Hydroxy-3-polyprenylbenzoate. Reaction R05000 (ECSE_4332), as in step 2 of module M00117.
Step 3: 4-Hydroxy-3-polyprenylbenzoate <=> 2-Polyprenylphenol. Reaction R04985 (ECSE_4129, ECSE_2620, ECSE_2991), as in step 3 of module M00117.
Step 4: 2-Polyprenylphenol <=> 2-Polyprenyl-6-hydroxyphenol. 2-Polyprenylphenol + Prephenate + Acceptor <=> 2-Polyprenyl-6-hydroxyphenol + Phenylpyruvate + CO2 + Reduced acceptor (R13439, EC 1.97.1.15). Catalysed by 2-(all-trans-polyprenyl)phenol 6-hydroxylase (prephenate) UbiU: ECSE_3444; 2-(all-trans-polyprenyl)phenol 6-hydroxylase (prephenate) UbiV: ECSE_3445.
Step 5: 2-Polyprenyl-6-hydroxyphenol <=> 2-Polyprenyl-6-methoxyphenol. Reaction R08769 (ECSE_2493), as in step 5 of module M00117.
Step 6: 2-Polyprenyl-6-methoxyphenol <=> 2-Methoxy-6-all-trans-polyprenyl-1,4-benzoquinol. 2-Polyprenyl-6-methoxyphenol + Prephenate + Acceptor <=> 2-Methoxy-6-all-trans-polyprenyl-1,4-benzoquinol + Phenylpyruvate + CO2 + Reduced acceptor (R13440, EC 1.97.1.15). Catalysed by 2-(all-trans-polyprenyl)phenol 6-hydroxylase (prephenate) UbiU: ECSE_3444; 2-(all-trans-polyprenyl)phenol 6-hydroxylase (prephenate) UbiV: ECSE_3445.
Step 7: 2-Methoxy-6-all-trans-polyprenyl-1,4-benzoquinol <=> 5-Methoxy-2-methyl-3-(all-trans-polyprenyl)benzene-1,4-diol. Reaction R09737 (ECSE_4121), as in step 7 of module M00117.
Step 8: 5-Methoxy-2-methyl-3-(all-trans-polyprenyl)benzene-1,4-diol <=> 3-Demethylubiquinol. 5-Methoxy-2-methyl-3-(all-trans-polyprenyl)benzene-1,4-diol + Prephenate + Acceptor <=> 3-Demethylubiquinol + Phenylpyruvate + CO2 + Reduced acceptor (R13441, EC 1.97.1.15). Catalysed by 2-(all-trans-polyprenyl)phenol 6-hydroxylase (prephenate) UbiU: ECSE_3444; 2-(all-trans-polyprenyl)phenol 6-hydroxylase (prephenate) UbiV: ECSE_3445.
Step 9: 3-Demethylubiquinol <=> Ubiquinol. Reaction R12657 (ECSE_2493), as in step 9 of module M00117.

[Shikimate pathway, phosphoenolpyruvate + erythrose-4P => chorismate (module M00022, complete in this genome)]
Step 1: Phosphoenolpyruvate + D-Erythrose 4-phosphate <=> 2-Dehydro-3-deoxy-D-arabino-heptonate 7-phosphate. Phosphoenolpyruvate + D-Erythrose 4-phosphate + H2O <=> 2-Dehydro-3-deoxy-D-arabino-heptonate 7-phosphate + Orthophosphate (R01826, EC 2.5.1.54). Catalysed by 3-deoxy-7-phosphoheptulonate synthase: ECSE_0807, ECSE_1829, ECSE_2885.
Step 2: 2-Dehydro-3-deoxy-D-arabino-heptonate 7-phosphate <=> 3-Dehydroquinate. 2-Dehydro-3-deoxy-D-arabino-heptonate 7-phosphate <=> 3-Dehydroquinate + Orthophosphate (R03083, EC 4.2.3.4). Catalysed by 3-dehydroquinate synthase: ECSE_3650.
Step 3: 3-Dehydroquinate <=> 3-Dehydroshikimate. 3-Dehydroquinate <=> 3-Dehydroshikimate + H2O (R03084, EC 4.2.1.10). Catalysed by 3-dehydroquinate dehydratase I: ECSE_1816.
Step 4: 3-Dehydroshikimate <=> Shikimate. Shikimate + NADP+ <=> 3-Dehydroshikimate + NADPH + H+ (R02413, EC 1.1.1.25, 1.1.1.282). Catalysed by shikimate dehydrogenase: ECSE_3556; quinate/shikimate dehydrogenase: ECSE_1815.
Step 5: Shikimate <=> Shikimate 3-phosphate. ATP + Shikimate <=> ADP + Shikimate 3-phosphate (R02412, EC 2.7.1.71). Catalysed by shikimate kinase: ECSE_0409, ECSE_3651.
Step 6: Shikimate 3-phosphate <=> 5-O-(1-Carboxyvinyl)-3-phosphoshikimate. Phosphoenolpyruvate + Shikimate 3-phosphate <=> Orthophosphate + 5-O-(1-Carboxyvinyl)-3-phosphoshikimate (R03460, EC 2.5.1.19). Catalysed by 3-phosphoshikimate 1-carboxyvinyltransferase: ECSE_0967.
Step 7: 5-O-(1-Carboxyvinyl)-3-phosphoshikimate <=> Chorismate. 5-O-(1-Carboxyvinyl)-3-phosphoshikimate <=> Chorismate + Orthophosphate (R01714, EC 4.2.3.5). Catalysed by chorismate synthase: ECSE_2638.

[Tryptophan biosynthesis, chorismate => tryptophan (module M00023, complete in this genome)]
Step 1: Chorismate <=> Anthranilate. Chorismate + Ammonia <=> Anthranilate + Pyruvate + H2O (R00985, EC 4.1.3.27). Catalysed by anthranilate synthase component I: ECSE_1313; anthranilate synthase/phosphoribosyltransferase: ECSE_1312. Alternatively: Chorismate + L-Glutamine <=> Anthranilate + Pyruvate + L-Glutamate (R00986, EC 4.1.3.27). Catalysed by anthranilate synthase component I: ECSE_1313; anthranilate synthase/phosphoribosyltransferase: ECSE_1312.
Step 2: Anthranilate <=> N-(5-Phospho-D-ribosyl)anthranilate. N-(5-Phospho-D-ribosyl)anthranilate + Diphosphate <=> Anthranilate + 5-Phospho-alpha-D-ribose 1-diphosphate (R01073, EC 2.4.2.18). Catalysed by anthranilate synthase/phosphoribosyltransferase: ECSE_1312.
Step 3: N-(5-Phospho-D-ribosyl)anthranilate <=> 1-(2-Carboxyphenylamino)-1-deoxy-D-ribulose 5-phosphate (R03509, EC 5.3.1.24). Catalysed by indole-3-glycerol phosphate synthase / phosphoribosylanthranilate isomerase: ECSE_1311.
Step 4: 1-(2-Carboxyphenylamino)-1-deoxy-D-ribulose 5-phosphate <=> Indoleglycerol phosphate. 1-(2-Carboxyphenylamino)-1-deoxy-D-ribulose 5-phosphate <=> Indoleglycerol phosphate + CO2 + H2O (R03508, EC 4.1.1.48). Catalysed by indole-3-glycerol phosphate synthase / phosphoribosylanthranilate isomerase: ECSE_1311.
Step 5: Indoleglycerol phosphate <=> L-Tryptophan. L-Serine + Indoleglycerol phosphate <=> L-Tryptophan + D-Glyceraldehyde 3-phosphate + H2O (R02722, EC 4.2.1.20). Catalysed by tryptophan synthase alpha chain: ECSE_1309; tryptophan synthase beta chain: ECSE_1310.

[Glyoxylate cycle (module M00012, complete in this genome)]
Step 1: Acetyl-CoA + Oxaloacetate <=> Citrate. Citrate + CoA <=> Acetyl-CoA + H2O + Oxaloacetate (R00351, EC 2.3.3.1, 2.3.3.5). Catalysed by citrate synthase: ECSE_0780; 2-methylcitrate synthase: ECSE_0357.
Step 2: Citrate <=> cis-Aconitate. Citrate <=> cis-Aconitate + H2O (R01325, EC 4.2.1.3). Catalysed by aconitate hydratase: ECSE_0824, ECSE_1326; aconitate hydratase 2 / 2-methylisocitrate dehydratase: ECSE_0118.
Step 3: cis-Aconitate <=> Isocitrate. Isocitrate <=> cis-Aconitate + H2O (R01900, EC 4.2.1.3). Catalysed by aconitate hydratase: ECSE_0824, ECSE_1326; aconitate hydratase 2 / 2-methylisocitrate dehydratase: ECSE_0118.
Step 4: Isocitrate <=> Glyoxylate. Isocitrate <=> Succinate + Glyoxylate (R00479, EC 4.1.3.1). Catalysed by isocitrate/methylisocitrate lyase: ECSE_4300.
Step 5: Acetyl-CoA + Glyoxylate <=> (S)-Malate. (S)-Malate + CoA <=> Acetyl-CoA + H2O + Glyoxylate (R00472, EC 2.3.3.9). Catalysed by malate synthase: ECSE_3253, ECSE_4299.
Step 6: (S)-Malate <=> Oxaloacetate. (S)-Malate + NAD+ <=> Oxaloacetate + NADH + H+ (R00342, EC 1.1.1.37). Catalysed by malate dehydrogenase: ECSE_3515.

[Threonine biosynthesis, aspartate => homoserine => threonine (module M00018, complete in this genome)]
Step 1: L-Aspartate <=> 4-Phospho-L-aspartate. ATP + L-Aspartate <=> ADP + 4-Phospho-L-aspartate (R00480, EC 2.7.2.4). Catalysed by aspartate kinase: ECSE_4313; bifunctional aspartokinase / homoserine dehydrogenase 1: ECSE_0002; bifunctional aspartokinase / homoserine dehydrogenase 2: ECSE_4234.
Step 2: 4-Phospho-L-aspartate <=> L-Aspartate 4-semialdehyde. L-Aspartate 4-semialdehyde + Orthophosphate + NADP+ <=> 4-Phospho-L-aspartate + NADPH + H+ (R02291, EC 1.2.1.11). Catalysed by aspartate-semialdehyde dehydrogenase: ECSE_3702.
Step 3: L-Aspartate 4-semialdehyde <=> L-Homoserine. L-Homoserine + NAD+ <=> L-Aspartate 4-semialdehyde + NADH + H+ (R01773, EC 1.1.1.3). Catalysed by bifunctional aspartokinase / homoserine dehydrogenase 1: ECSE_0002; bifunctional aspartokinase / homoserine dehydrogenase 2: ECSE_4234. Alternatively: L-Homoserine + NADP+ <=> L-Aspartate 4-semialdehyde + NADPH + H+ (R01775, EC 1.1.1.3). Catalysed by bifunctional aspartokinase / homoserine dehydrogenase 1: ECSE_0002; bifunctional aspartokinase / homoserine dehydrogenase 2: ECSE_4234.
Step 4: L-Homoserine <=> O-Phospho-L-homoserine. ATP + L-Homoserine <=> ADP + O-Phospho-L-homoserine (R01771, EC 2.7.1.39). Catalysed by homoserine kinase: ECSE_0003.
Step 5: O-Phospho-L-homoserine <=> L-Threonine. O-Phospho-L-homoserine + H2O <=> L-Threonine + Orthophosphate (R01466, EC 4.2.3.1). Catalysed by threonine synthase: ECSE_0004.

[Pantothenate biosynthesis, valine/L-aspartate => pantothenate (module M00119, complete in this genome)]
Step 1: L-Valine <=> 3-Methyl-2-oxobutanoic acid. Reaction R01214 (ECSE_4053), as in step 5 of module M00019.
Step 2: 3-Methyl-2-oxobutanoic acid <=> 2-Dehydropantoate. 5,10-Methylenetetrahydrofolate + 3-Methyl-2-oxobutanoic acid + H2O <=> Tetrahydrofolate + 2-Dehydropantoate (R01226, EC 2.1.2.11). Catalysed by 3-methyl-2-oxobutanoate hydroxymethyltransferase: ECSE_0134.
